A KEGG organism pathway
Organism: Francisella tularensis subsp. tularensis SCHU S4 NR-28534 (Prokaryotes > Bacteria > other Gammaproteobacteria > Francisella)
Derived from the reference map by orthology, which does not show that the pathway is active here.

[Reactions]
Ammonia => L-Glutamine. ATP + L-Glutamate + Ammonia <=> ADP + Orthophosphate + L-Glutamine (R00253, EC 6.3.1.2). Catalysed by glutamine synthetase: RO31_0223.
L-Glutamine => Carbamoyl phosphate. 2 ATP + L-Glutamine + HCO3- + H2O <=> 2 ADP + Orthophosphate + L-Glutamate + Carbamoyl phosphate (R00575, EC 6.3.5.5). Catalysed by carbamoyl-phosphate synthase large subunit: carB (RO31_1962); carbamoyl-phosphate synthase small subunit: carA (RO31_1961).
L-Glutamate <=> Ammonia. L-Glutamate + NADP+ + H2O <=> 2-Oxoglutarate + Ammonia + NADPH + H+ (R00248, EC 1.4.1.4). Catalysed by glutamate dehydrogenase (NADP+): gdh (RO31_0428).
L-Glutamine => Ammonia. L-Glutamine + H2O <=> L-Glutamate + Ammonia (R00256, EC 3.5.1.2, 6.3.5.5). Catalysed by glutaminase: glsA (RO31_0222); carbamoyl-phosphate synthase large subunit: carB; carbamoyl-phosphate synthase small subunit: carA.
2-Oxoglutarate => L-Glutamate. L-Aspartate + 2-Oxoglutarate <=> Oxaloacetate + L-Glutamate (R00355, EC 2.6.1.1). Catalysed by aspartate aminotransferase: RO31_1019, RO31_1354.

Name of this pathway: Arginine biosynthesis - Francisella tularensis subsp. tularensis SCHU S4 NR-28534
KEGG pathway ftq00220
Class: Metabolism > Amino acid metabolism
